Benzoate degradation in Clostridium phytofermentans (strain ATCC 700394 / DSM 18823 / ISDg)
Subsystem of Path2Models BMID000000141295, a genome-scale metabolic model of Clostridium phytofermentans (strain ATCC 700394 / DSM 18823 / ISDg). It holds 5 reactions and 12 genes.
The model assigns no subsystems; reactions are grouped by the KEGG pathway of their KEGG reaction, so a group may be only a fragment of its pathway. Arrows are two-way because the pipeline did not curate directions.

1. Glutaconyl-1-CoA carboxy-lyase, EC 1.3.8.6, 4.1.1.70
   H(+) + trans-glutaconyl-CoA <-> CO(2) + crotonoyl-CoA(4-)  (intracellular)
   Genes: MetaCyc_GHCL_1965_MONOMER or MetaCyc_GHCL_2474_MONOMER
   KEGG R03028

2. 4-Oxalocrotonate carboxy-lyase, EC 4.1.1.77
   H(+) + (3E)-2-oxohex-3-enedioate <-> CO(2) + 2-Hydroxy-2,4-pentadienoate  (intracellular)
   KEGG R02602

3. 3-carboxy-2,5-dihydro-5-oxofuran-2-acetate lyase (decyclizing), EC 5.5.1.5
   3-carboxy-cis,cis-muconate(3-) <-> 2-(carboxylatomethyl)-5-oxo-2,5-dihydrofuran-2-ide-3-carboxylate  (intracellular)
   Genes: MetaCyc_GHCL_1787_MONOMER
   KEGG R03308

4. acetaldehyde:NAD+ oxidoreductase (CoA-acetylating), EC 1.2.1.10
   H(+) + NADH(2-) + acetyl-CoA(4-) <-> CoA + acetaldehyde + NAD(+)  (intracellular)
   Genes: Cphy_1428 or Cphy_3925 or MetaCyc_GHCL_1001_MONOMER or MetaCyc_GHCL_1219_MONOMER or MetaCyc_GHCL_1458_MONOMER or MetaCyc_GHCL_1470_MONOMER or MetaCyc_GHCL_2458_MONOMER or MetaCyc_GHCL_2684_MONOMER or MetaCyc_GHCL_3095_MONOMER
   KEGG R00228

5. 2-Hydroxymuconate semialdehyde:NAD+ 6-oxidoreductase, EC 1.2.1.-, 1.2.1.32, 1.2.1.85
   2-Hydroxymuconate semialdehyde + H2O + NAD(+) <-> H(+) + NADH(2-) + (3E)-2-oxohex-3-enedioate  (intracellular)
   Genes: MetaCyc_GHCL_1001_MONOMER
   KEGG R02762